Gut microbiome atlas model msp_0963c: Drug metabolism - other enzymes
Organism: Campylobacter hominis (metagenomic species pangenome msp_0963c)
4 reactions.
The model file names no subsystems; reactions are grouped by the subsystem or pathway that their identifiers have in BiGG, VMH, KEGG or MetaCyc, so a group may be only a fragment of its pathway.

reaction | equation | compartment | EC | gene rule | PMID
alpha-fluoro-beta-ureidopropionic acid amidohydrolase | H2O + 2 H+ + 2-Fluoro-3-ureidopropionic acid -> CO2 + NH3 + alpha-Fluoro-beta-alanine | cytosol | 3.5.1.6 | - | -
5-fluorouridine monophosphate:diphosphate | PRPP + 5-FU -> PPi + 5-Fluorouridine monophosphate | cytosol | 2.4.2.10 | - | -
6-thioinosine 5'-monophosphate:NAD+ oxidoreductase | H2O + NAD + 6-Thioinosine 5'-monophosphate <-> NADH + H+ + 6-Thioxanthine 5'-monophosphate | cytosol | 1.1.1.205 | - | -
6-thioxanthine 5'-monophosphate:L-glutamine amido-ligase | PPi + AMP + L-Glutamate + H+ + 6-Thioguanosine monophosphate -> H2O + ATP + L-Glutamine + 6-Thioxanthine 5'-monophosphate | cytosol | 6.3.5.2 | - | -